Path2Models BMID000000141845: Styrene degradation
Organism: Chloracidobacterium thermophilum (strain B)
3 reactions and 5 genes.
The model assigns no subsystems; reactions are grouped by the KEGG pathway of their KEGG reaction, so a group may be only a fragment of its pathway. Arrows are two-way because the pipeline did not curate directions.

reaction | equation | compartment | EC | gene rule | PMID
MNXR2959_i: Homogentisate:oxygen 1,2-oxidoreductase (decyclizing) | H(+) + 4-maleylacetoacetate <-> homogentisate + dioxygen | intracellular | 1.13.11.5 | Cabther_A1781 or MetaCyc_GHDQ_1781_MONOMER | -
MNXR2339_i: 4-fumarylacetoacetate fumarylhydrolase | H2O + 4-fumarylacetoacetate(2-) <-> H(+) + acetoacetate + fumarate(2-) | intracellular | 3.7.1.2 | Cabther_B0301 or MetaCyc_GHDQ_2574_MONOMER | -
MNXR652_i: Phenylacetaldehyde:NAD+ oxidoreductase | H2O + phenylacetaldehyde + NAD(+) <-> 2 H(+) + NADH(2-) + phenylacetate | intracellular | 1.2.1.39, 1.2.1.5 | Cabther_B0098 | -